Shewanella_oneidensis_MR-1_SEED_model (cdanielmachado/carveme_paper): Drug metabolism - other enzymes
Organism: Shewanella oneidensis
4 reactions and 6 genes.
The model file names no subsystems; reactions are grouped by the subsystem or pathway that their identifiers have in BiGG, VMH, KEGG or MetaCyc, so a group may be only a fragment of its pathway.

- H2O + 5-Fluorodihydrouracil <-> H+ + 2-Fluoro-3-ureidopropionic acid in the cytosol_0. 5,6-dihydro-5-fluorouracil amidohydrolase (EC 3.5.2.2), encoded by SO0837 or SO0914 or SO2388.
- ATP + Floxuridine <-> ADP + 5-Fluorodeoxyuridine monophosphate in the cytosol_0. ATP:5-fluorodeoxyuridine 5'-phosphotransferase (EC 2.7.1.21), encoded by NP_719263.1.
- PRPP + 5-FU <-> PPi + 5-Fluorouridine monophosphate in the cytosol_0. 5 fluorouridine monophosphate diphosphate phospho alpha D ribosyl transferase (EC 2.4.2.10), encoded by SO3064.
- H2O + H+ + 5'-Deoxy-5-fluorocytidine <-> NH3 + Doxifluridine in the cytosol_0. 5'-deoxy-5-fluorocytidine aminohydrolase (EC 3.5.4.5), encoded by SO1792.